One subsystem of KBase model GCF_000309885.1, a genome-scale metabolic model of Thermus oshimai JL-2: 8 reactions and 6 genes.
The model file names no subsystems; reactions are grouped by the subsystem or pathway that their identifiers have in BiGG, VMH, KEGG or MetaCyc, so a group may be only a fragment of its pathway.

1. acetyl-CoA:3-methyl-2-oxobutanoate C-acetyltransferase (thioester-hydrolysing, carboxymethyl-forming), EC 2.3.3.13, 4.1.3.12
   H2O + Acetyl-CoA + 3-Methyl-2-oxobutanoate => CoA + H+ + 2-Isopropylmalate  (cytosol)
   Genes: THEOS_RS06130
   KEGG R01213

2. 2-Isopropylmalate hydro-lyase, EC 4.2.1.33
   2-Isopropylmalate <=> H2O + 2-Isopropylmaleate  (cytosol)
   Genes: leuD or leuC or (leuD and leuC)
   KEGG R03968

3. 3-Isopropylmalate hydro-lyase, EC 4.2.1.33
   3-Isopropylmalate <=> H2O + 2-Isopropylmaleate  (cytosol)
   Genes: leuD or leuC or (leuD and leuC)
   KEGG R04001

4. (S)-2-Aceto-2-hydroxybutanoate:NADP+ oxidoreductase (isomerizing), EC 1.1.1.86, 5.4.99.3
   2-Aceto-2-hydroxybutanoate <=> (R)-3-Hydroxy-3-methyl-2-oxopentanoate  (cytosol)
   Genes: ilvC
   KEGG R05069

5. (R)-2,3-Dihydroxy-3-methylpentanoate:NADP+ oxidoreductase (isomerizing), EC 1.1.1.86
   NADP + 2,3-Dihydroxy-3-methylvalerate <=> NADPH + H+ + (R)-3-Hydroxy-3-methyl-2-oxopentanoate  (cytosol)
   Genes: ilvC
   KEGG R05068

6. 3-Isopropylmalate:NAD+ oxidoreductase, EC 1.1.1.85
   NAD + 3-Isopropylmalate <=> NADH + H+ + 2-isopropyl-3-oxosuccinate  (cytosol)
   Genes: leuB
   KEGG R04426

7. (R)-2,3-Dihydroxy-3-methylpentanoate hydro-lyase, EC 4.2.1.9
   2,3-Dihydroxy-3-methylvalerate => H2O + 3MOP  (cytosol)
   Genes: ilvD
   KEGG R05070

8. (R)-2,3-Dihydroxy-3-methylbutanoate:NADP+ oxidoreductase (isomerizing), EC 1.1.1.86
   NADP + 2,3-Dihydroxy-isovalerate <=> NADPH + H+ + 2-Oxo-3-hydroxyisovalerate  (cytosol)
   Genes: ilvC
   KEGG R04440

Subsystem: Valine, leucine and isoleucine biosynthesis